One subsystem of Path2Models BMID000000140775, a genome-scale metabolic model of Clostridium difficile (strain CD196): 8 reactions and 11 genes.
The model assigns no subsystems; reactions are grouped by the KEGG pathway of their KEGG reaction, so a group may be only a fragment of its pathway. Arrows are two-way because the pipeline did not curate directions.

reaction | equation | compartment | EC | gene rule | PMID
Acetyl-CoA:acetyl-CoA C-acetyltransferase | CoA + acetoacetyl-CoA(4-) <-> 2 acetyl-CoA(4-) | intracellular | 2.3.1.16, 2.3.1.9 | CD196_0936 or CD196_2517 or CD196_2758 | -
3-Indoleacetonitrile aminohydrolase | H(+) + indole-3-acetonitrile + 2 H2O <-> H(+) + NH4(+) + indole-3-acetate | intracellular | 3.5.5.1 | CD196_2686 or MetaCyc_GJED_2776_MONOMER | -
Indole-3-acetaldehyde:NAD+ oxidoreductase | H2O + indole-3-acetaldehyde + NAD(+) <-> 2 H(+) + NADH(2-) + indole-3-acetate | intracellular | 1.2.1.3 | CD196_2070 | -
5-Hydroxyindoleacetaldehyde:NAD+ oxidoreductase | 2 H(+) + NADH(2-) + (5-hydroxyindol-3-yl)acetate <-> (5-hydroxyindol-3-yl)acetaldehyde + H2O + NAD(+) | intracellular | 1.2.1.3 | CD196_2070 | -
5-hydroxyindoleacetaldehyde:oxygen oxidoreductase | H(+) + (5-hydroxyindol-3-yl)acetate + hydrogen peroxide <-> (5-hydroxyindol-3-yl)acetaldehyde + H2O + dioxygen | intracellular | 1.2.3.1 | CD196_2070 | -
(S)-3-Hydroxybutanoyl-CoA:NAD+ oxidoreductase | H(+) + NADH(2-) + acetoacetyl-CoA(4-) <-> (S)-3-hydroxybutanoyl-CoA(4-) + NAD(+) | intracellular | 1.1.1.157, 1.1.1.211, 1.1.1.35 | CD196_0935 | -
(S)-3-Hydroxybutanoyl-CoA hydro-lyase | H2O + crotonoyl-CoA(4-) <-> (S)-3-hydroxybutanoyl-CoA(4-) | intracellular | 4.2.1.-, 4.2.1.116, 4.2.1.17, 4.2.1.55 | CD196_0750 or CD196_0934 or MetaCyc_GJED_834_MONOMER or MetaCyc_GJED_1020_MONOMER | -
R04293 | H2O + quinolinate(2-) <-> cis,cis-2-amino-3-(3-oxoprop-1-enyl)but-2-enedioate | intracellular | - | - | -

Subsystem: Tryptophan metabolism